Genome-scale model of Yarrowia lipolytica W29 (yhong075-sketch/iyali26_gem): Glycerophospholipid metabolism
Organism: Yarrowia lipolytica
33 reactions and 24 genes.

1. ethanolamine kinase (R293), EC 2.7.1.82
   ATP + ethanolamine -> H+_p+1 + ADP + O-phosphoethanolamine  (cytoplasm)
   Genes: YALI1_E20159g

2. glycerol-3-phosphate dehydrogenase (NAD) (R348), EC 1.1.1.8
   2 H+_p+1 + NADH + dihydroxyacetone phosphate -> NAD + glycerol 3-phosphate  (cytoplasm)
   Genes: COBRAProtein381

3. phosphoethanolamine cytidyltransferase (R635), EC 2.7.7.14
   H+_p+1 + CTP + O-phosphoethanolamine -> diphosphate + CDP-ethanolamine  (cytoplasm)
   Genes: YALI1_C08197g

4. glycerophosphodiester phosphodiesterase (glycerophosphocholine) (R354), EC 3.1.4.46, 3.1.4.2
   H2O + sn-glycero-3-phosphocholine -> H+_p+1 + choline + glycerol 3-phosphate  (cytoplasm)
   Genes: YALI1_E38859g

5. choline kinase (R212), EC 2.7.1.32
   ATP + choline -> H+_p+1 + ADP + choline phosphate  (cytoplasm)
   Genes: YALI1_E20159g

6. choline phosphate cytididyltransferase (R213), EC 2.7.7.15
   choline phosphate + CTP -> diphosphate + CDP-choline  (cytoplasm)
   Genes: YALI1_D22834g

7. phosphatidylserine decarboxylase (R630), EC 4.1.1.65
   H+_p+1 + phosphatidyl-L-serine -> CO2 + phosphatidylethanolamine  (Golgi membrane)
   Genes: YALI1_D04432g

8. phosphatidylserine decarboxylase (R631), EC 4.1.1.65
   H+_p+1 + phosphatidyl-L-serine -> CO2 + phosphatidylethanolamine  (vacuolar membrane)
   Genes: YALI1_D04432g

9. choline/ethanolaminephosphotransferase (R1725), EC 2.7.8.1, 2.7.8.2
   CDP-ethanolamine + diglyceride -> H+_p+1 + CMP + phosphatidylethanolamine  (endosomal membrane)
   Genes: YALI1_C15420g Closed in the default model.

10. PE diacylglycerol acyltransferase (R1728)
   phosphatidylethanolamine + diglyceride <-> triglyceride + 1-acylglycerophosphoethanolamine  (endosomal membrane)
   Genes: COBRAProtein908

11. cholinephosphotransferase (R1726), EC 2.7.8.2
   CDP-choline + diglyceride -> H+_p+1 + CMP + phosphatidylcholine  (endosomal membrane)
   Genes: YALI1_C15420g Closed in the default model.

12. PC phospholipase B (R1730), EC 3.1.1.5
   H2O + phosphatidylcholine -> H+_p+1 + 1-acylglycerophosphocholine + fatty acid  (endosomal membrane)
   Genes: COBRAProtein909

13. LPC phospholipase B (R1731), EC 3.1.1.5
   H2O + 1-acylglycerophosphocholine -> H+_p+1 + sn-glycero-3-phosphocholine + fatty acid  (endosomal membrane)
   Genes: COBRAProtein909

14. PC phospholipase B (R1732), EC 3.1.1.5
   H2O + phosphatidylcholine -> H+_p+1 + 1-acylglycerophosphocholine + fatty acid  (endosome)
   Genes: YALI1_E19263g or YALI1_D10495g or COBRAProtein910 or COBRAProtein913

15. LPC phospholipase B (R1733), EC 3.1.1.5
   H2O + 1-acylglycerophosphocholine -> H+_p+1 + sn-glycero-3-phosphocholine + fatty acid  (endosome)
   Genes: YALI1_E19263g or YALI1_D10495g or COBRAProtein910 or COBRAProtein913

16. PE phospholipase B (R1734), EC 3.1.1.5
   H2O + phosphatidylethanolamine -> H+_p+1 + fatty acid + 1-acylglycerophosphoethanolamine  (endosome)
   Genes: YALI1_E19263g or YALI1_D10495g or COBRAProtein910 or COBRAProtein913

17. LPE phospholipase B (R1735), EC 3.1.1.5
   H2O + 1-acylglycerophosphoethanolamine -> H+_p+1 + fatty acid + sn-glycero-3-phosphoethanolamine  (endosome)
   Genes: YALI1_E19263g or YALI1_D10495g or COBRAProtein910 or COBRAProtein913

18. PS phospholipase B (R1736), EC 3.1.1.5
   H2O + phosphatidyl-L-serine -> H+_p+1 + fatty acid + 1-acylglycerophosphoserine  (endosome)
   Genes: YALI1_E19263g or YALI1_D10495g or COBRAProtein910 or COBRAProtein913

19. LPS phospholipase B (R1737), EC 3.1.1.5
   H2O + 1-acylglycerophosphoserine -> H+_p+1 + fatty acid + sn-glycero-3-phosphoserine  (endosome)
   Genes: YALI1_E19263g or YALI1_D10495g or COBRAProtein910 or COBRAProtein913

20. LPI phospholipase B (R1739), EC 3.1.1.5
   H2O + 1-acylglycerophosphoinositol -> H+_p+1 + 1-(sn-glycero-3-phospho)-1D-myo-inositol + fatty acid  (endosome)
   Genes: YALI1_E19263g or YALI1_D10495g or COBRAProtein910 or COBRAProtein913

21. PC phospholipase D (R1743), EC 3.1.4.4
   H2O + phosphatidylcholine -> H+_p+1 + choline + phosphatidate  (endosome)
   Genes: YALI1_E22633g

22. phospholipase D (R1842), EC 3.1.4.4
   H2O + phosphatidylcholine -> H+_p+1 + choline + phosphatidate  (endosome)
   Genes: YALI1_E22633g

23. ATP:ethanolamine O-phosphotransferase (R2080), EC 2.7.1.82
   ATP + ethanolamine -> H+_p+1 + ADP + O-phosphoethanolamine  (cytoplasm)
   Genes: YALI1_B12742g

24. Phosphatidyl-N-methylethanolamine N-methyltransferase, yeast-specific (R2187)
   S-adenosyl-L-methionine [cytoplasm] + 0.01 phosphatidyl-N,N-dimethylethanolamine [endosomal membrane] -> H+_p+1 [cytoplasm] + S-adenosyl-L-homocysteine [cytoplasm] + 0.01 phosphatidylcholine [cytoplasm]
   Genes: COBRAProtein1034

25. CDP-diacylglycerol synthase (R197), EC 2.7.7.41
   CTP + H+_p+1 + phosphatidate <-> CDP-diacylglycerol + diphosphate  (mitochondrial membrane)
   Genes: YALI1_E17431g

26. cardiolipin synthase (R1721), EC 2.7.8.-
   CDP-diacylglycerol + phosphatidylglycerol -> H+_p+1 + CMP + cardiolipin  (mitochondrial membrane)
   Genes: YALI1_F31283g

27. CL phospholipase (R1723)
   H2O + cardiolipin -> H+_p+1 + monolysocardiolipin + fatty acid  (mitochondrial membrane)
   Genes: YALI1_D22083g

28. MLCL:PC acyltransferase (R1724)
   phosphatidylcholine + monolysocardiolipin <-> 1-acylglycerophosphocholine + cardiolipin  (mitochondrial membrane)
   Genes: YALI1_C19814g

29. phosphatidylglycerolphosphate synthase (R1836), EC 2.7.8.5
   CDP-diacylglycerol + glycerol 3-phosphate -> H+_p+1 + CMP + 3-(3-sn-phosphatidyl)-sn-glycerol 1-phosphate  (mitochondrial membrane)
   Genes: YALI1_E17162g

30. PGP phosphatase (R1722)
   H2O + 3-(3-sn-phosphatidyl)-sn-glycerol 1-phosphate -> phosphate + phosphatidylglycerol  (mitochondrial membrane)
   Genes: YALI1_A13994g

31. PG phospholipase C (R1742), EC 3.1.4.2
   H2O + phosphatidylglycerol -> H+_p+1 + glycerol 3-phosphate + diglyceride  (mitochondrial membrane)
   Genes: YALI1_F11605g

32. glycerol-3-phosphate dehydrogenase (fad) (R347), EC 1.1.5.3
   FAD + glycerol 3-phosphate -> dihydroxyacetone phosphate + FADH2 + 2 H+_p+1  (mitochondria)
   Genes: YALI1_B18499g

33. glycerol-3-phosphate dehydrogenase (NAD) (R349), EC 1.1.1.8
   2 H+_p+1 + NADH + dihydroxyacetone phosphate -> NAD + glycerol 3-phosphate  (mitochondria)
   Genes: COBRAProtein381

Genes: YALI1_E17431g, YALI1_E20159g, YALI1_D22834g, YALI1_B18499g, COBRAProtein381, YALI1_E38859g, YALI1_D04432g, YALI1_C08197g, YALI1_F31283g, YALI1_A13994g, YALI1_D22083g, YALI1_C19814g, YALI1_C15420g, COBRAProtein908, COBRAProtein909, YALI1_E19263g, YALI1_D10495g, COBRAProtein910, COBRAProtein913, YALI1_F11605g, YALI1_E22633g, YALI1_E17162g, YALI1_B12742g, COBRAProtein1034